Biotin metabolism in Turicimonas muris (metagenomic species pangenome msp_0618)
Subsystem of Gut microbiome atlas model msp_0618, a genome-scale metabolic model of Turicimonas muris (metagenomic species pangenome msp_0618). It holds 3 reactions.
The model file names no subsystems; reactions are grouped by the subsystem or pathway that their identifiers have in BiGG, VMH, KEGG or MetaCyc, so a group may be only a fragment of its pathway.

reaction | equation | compartment | EC | gene rule | PMID
Biotin:CoA ligase (AMP-forming) | PPi + Biotinyl-5-AMP -> ATP + H+ + BIOT | cytosol | 6.2.1.11, 6.3.4.9, 6.3.4.10, 6.3.4.11, 6.3.4.15 | - | -
S-Adenosyl-L-methionine:8-amino-7-oxononanoate aminotransferase | 7-8-Diaminononanoate + S-Adenosyl-4-methylthio-2-oxobutanoate -> S-Adenosyl-L-methionine + 8-Amino-7-oxononanoate | cytosol | 2.6.1.62 | - | -
Biotinyl-5'-AMP:apo-[carboxylase] ligase (AMP-forming) | Biotinyl-5-AMP + Apo-[carboxylase] -> AMP + Holo-[carboxylase] | cytosol | 6.3.4.9, 6.3.4.10, 6.3.4.11, 6.3.4.15 | - | -